blankName (QuantitativeBiology/ai-hackathon-humangem): Carnitine shuttle (cytosolic)
Organism: Homo sapiens
57 reactions and 3 genes.

1. Acetyl-CoA:carnitine O-acetyltransferase, EC 2.3.1.21
   CoA + O-acetylcarnitine <=> acetyl-CoA + L-carnitine  (cytosol)
   Genes: CPT1A or CPT1C or CPT1B
   Evidence: PMID 14598172, 2351134, 6361812, 8132483
   Rhea 21136; KEGG R02396; MetaNetX MNXR96926

2. MAR00159, EC 2.3.1.21
   butyryl-CoA + L-carnitine <=> CoA + O-butanoylcarnitine  (cytosol)
   Genes: CPT1A or CPT1C or CPT1B
   Evidence: PMID 12133002, 4475632, 5810070

3. MAR02594, EC 2.3.1.21
   CoA + O-propanoylcarnitine <=> L-carnitine + propanoyl-CoA  (cytosol)
   Genes: CPT1A or CPT1C or CPT1B
   Evidence: PMID 12133002, 4475632, 5810070

4. palmitoyl-CoA:L-carnitine O-palmitoyltransferase, EC 2.3.1.21
   CoA + malonyl-carnitine <=> L-carnitine + malonyl-CoA  (cytosol)
   Genes: CPT1A or CPT1C or CPT1B
   Evidence: PMID 1735445, 1988962, 2355017, 6361812, 7892212
   Rhea 12661; KEGG R01923; MetaNetX MNXR105343, MNXR107232

5. MAR02602, EC 2.3.1.21
   CoA + dodecanoylcarnitine <=> lauroyl-CoA + L-carnitine  (cytosol)
   Genes: CPT1A or CPT1C or CPT1B
   Evidence: PMID 12828998, 9498103, 3955080

6. MAR02605, EC 2.3.1.21
   CoA + tridecanoylcarnitine <=> L-carnitine + tridecanoyl-CoA  (cytosol)
   Genes: CPT1A or CPT1C or CPT1B

7. MAR02608, EC 2.3.1.21
   CoA + tetradecanoylcarnitine <=> L-carnitine + myristoyl-CoA  (cytosol)
   Genes: CPT1A or CPT1C or CPT1B

8. MAR02611, EC 2.3.1.21
   (9E)-tetradecenoyl-CoA + L-carnitine <=> CoA + tetradecenoylcarnitine(5)  (cytosol)
   Genes: CPT1A or CPT1C or CPT1B

9. MAR02614, EC 2.3.1.21
   (7Z)-tetradecenoyl-CoA + L-carnitine <=> CoA + tetradecenoylcarnitine(7)  (cytosol)
   Genes: CPT1A or CPT1C or CPT1B

10. MAR02620, EC 2.3.1.21
   5-tetradecenoyl-CoA + L-carnitine <=> CoA + tetradecenoylcarnitine(9)  (cytosol)
   Genes: CPT1A or CPT1C or CPT1B

11. MAR02623, EC 2.3.1.21
   CoA + pentadecanoylcarnitine <=> L-carnitine + pentadecanoyl-CoA  (cytosol)
   Genes: CPT1A or CPT1C or CPT1B

12. palmitoyl-CoA:L-carnitine O-palmitoyltransferase, EC 2.3.1.21
   CoA + L-palmitoylcarnitine <=> L-carnitine + palmitoyl-CoA  (cytosol)
   Genes: CPT1A or CPT1C or CPT1B
   Evidence: PMID 1735445, 1988962, 2355017, 6361812, 7892212, 14517221, 9691089, 11790793, 14711372, 11356169, 9344464
   Rhea 12661; KEGG R01923; MetaNetX MNXR107232, MNXR96384

13. MAR02633, EC 2.3.1.21
   7-hexadecenoyl-CoA + L-carnitine <=> CoA + hexadecenoylcarnitine(9)  (cytosol)
   Genes: CPT1A or CPT1C or CPT1B

14. palmitoyl-CoA:L-carnitine O-palmitoyltransferase, EC 2.3.1.21
   CoA + palmitoleoyl-carnitine <=> L-carnitine + palmitoleoyl-CoA  (cytosol)
   Genes: CPT1A or CPT1C or CPT1B
   Evidence: PMID 1735445, 1988962, 2355017, 6361812, 7892212
   Rhea 12661; KEGG R01923; MetaNetX MNXR107232

15. MAR02642, EC 2.3.1.21
   CoA + heptadecanoylcarnitine <=> heptadecanoyl-CoA + L-carnitine  (cytosol)
   Genes: CPT1A or CPT1C or CPT1B

16. MAR02648, EC 2.3.1.21
   (10Z)-heptadecenoyl-CoA + L-carnitine <=> CoA + heptadecenoylcarnitine(7)  (cytosol)
   Genes: CPT1A or CPT1C or CPT1B

17. MAR02651, EC 2.3.1.21
   9-heptadecenoyl-CoA + L-carnitine <=> CoA + heptadecenoylcarnitine(8)  (cytosol)
   Genes: CPT1A or CPT1C or CPT1B

18. MAR02654, EC 2.3.1.21
   CoA + stearoylcarnitine <=> L-carnitine + stearoyl-CoA  (cytosol)
   Genes: CPT1A or CPT1C or CPT1B

19. MAR02657, EC 2.3.1.21
   (13Z)-octadecenoyl-CoA + L-carnitine <=> CoA + octadecenoylcarnitine(5)  (cytosol)
   Genes: CPT1A or CPT1C or CPT1B

20. MAR02660, EC 2.3.1.21
   CoA + octadecenoylcarnitine(7) <=> cis-vaccenoyl-CoA + L-carnitine  (cytosol)
   Genes: CPT1A or CPT1C or CPT1B

21. MAR02663, EC 2.3.1.21
   CoA + L-oleoylcarnitine <=> L-carnitine + oleoyl-CoA  (cytosol)
   Genes: CPT1A or CPT1C or CPT1B
   Evidence: PMID 1735445, 1988962, 2355017, 6361812, 7892212

22. MAR02666, EC 2.3.1.21
   (9E)-octadecenoyl-CoA + L-carnitine <=> (9E)-octadecenoylcarnitine + CoA  (cytosol)
   Genes: CPT1A or CPT1C or CPT1B

23. MAR02669, EC 2.3.1.21
   (7Z)-octadecenoyl-CoA + L-carnitine <=> CoA + octadecenoylcarnitine(11)  (cytosol)
   Genes: CPT1A or CPT1C or CPT1B

24. MAR02672, EC 2.3.1.21
   (6Z,9Z)-octadecadienoyl-CoA + L-carnitine <=> (6Z,9Z)-octadecadienoylcarnitine + CoA  (cytosol)
   Genes: CPT1A or CPT1C or CPT1B

25. MAR02675, EC 2.3.1.21
   CoA + nonadecanoylcarnitine <=> L-carnitine + nonadecanoyl-CoA  (cytosol)
   Genes: CPT1A or CPT1C or CPT1B

26. MAR02678, EC 2.3.1.21
   CoA + eicosanoylcarnitine <=> eicosanoyl-CoA + L-carnitine  (cytosol)
   Genes: CPT1A or CPT1C or CPT1B

27. MAR02681, EC 2.3.1.21
   (13Z)-eicosenoyl-CoA + L-carnitine <=> CoA + eicosenoylcarnitine(7)  (cytosol)
   Genes: CPT1A or CPT1C or CPT1B

28. MAR02684, EC 2.3.1.21
   (11Z)-eicosenoyl-CoA + L-carnitine <=> CoA + eicosenoylcarnitine(9)  (cytosol)
   Genes: CPT1A or CPT1C or CPT1B

29. MAR02687, EC 2.3.1.21
   9-eicosenoyl-CoA + L-carnitine <=> CoA + eicosenoylcarnitine(11)  (cytosol)
   Genes: CPT1A or CPT1C or CPT1B

30. MAR02690, EC 2.3.1.21
   (8Z,11Z)-eicosadienoyl-CoA + L-carnitine <=> (8Z,11Z)-eicosadienoylcarnitine + CoA  (cytosol)
   Genes: CPT1A or CPT1C or CPT1B

31. MAR02693, EC 2.3.1.21
   (5Z,8Z,11Z)-eicosatrienoyl-CoA + L-carnitine <=> (5Z,8Z,11Z)-eicosatrienoylcarnitine + CoA  (cytosol)
   Genes: CPT1A or CPT1C or CPT1B

32. MAR02699, EC 2.3.1.21
   CoA + heneicosanoylcarnitine <=> heneicosanoyl-CoA + L-carnitine  (cytosol)
   Genes: CPT1A or CPT1C or CPT1B

33. MAR02702, EC 2.3.1.21
   CoA + docosanoylcarnitine <=> docosanoyl-CoA + L-carnitine  (cytosol)
   Genes: CPT1A or CPT1C or CPT1B

34. MAR02705, EC 2.3.1.21
   (13Z)-docosenoyl-CoA + L-carnitine <=> CoA + docosenoylcarnitine  (cytosol)
   Genes: CPT1A or CPT1C or CPT1B

35. MAR02708, EC 2.3.1.21
   (11Z)-docosenoyl-CoA + L-carnitine <=> CoA + docosenoylcarnitine(11)  (cytosol)
   Genes: CPT1A or CPT1C or CPT1B

36. MAR02711, EC 2.3.1.21
   CoA + octadecatrienoylcarnitine <=> L-carnitine + linolenoyl-CoA  (cytosol)
   Genes: CPT1A or CPT1C or CPT1B

37. MAR02714, EC 2.3.1.21
   (6Z,9Z,12Z,15Z)-octadecatetraenoyl-CoA + L-carnitine <=> (6Z,9Z,12Z,15Z)-octadecatetraenoylcarnitine + CoA  (cytosol)
   Genes: CPT1A or CPT1C or CPT1B

38. MAR02717, EC 2.3.1.21
   (8Z,11Z,14Z,17Z)-eicosatetraenoyl-CoA + L-carnitine <=> (8Z,11Z,14Z,17Z)-eicosatetraenoylcarnitine + CoA  (cytosol)
   Genes: CPT1A or CPT1C or CPT1B

39. MAR02720, EC 2.3.1.21
   (5Z,8Z,11Z,14Z,17Z)-eicosapentaenoyl-CoA + L-carnitine <=> (5Z,8Z,11Z,14Z,17Z)-eicosapentaenoylcarnitine + CoA  (cytosol)
   Genes: CPT1A or CPT1C or CPT1B

40. MAR02726, EC 2.3.1.21
   (7Z,10Z,13Z,16Z,19Z)-docosapentaenoyl-CoA + L-carnitine <=> (7Z,10Z,13Z,16Z,19Z)-docosapentaenoylcarnitine + CoA  (cytosol)
   Genes: CPT1A or CPT1C or CPT1B

41. MAR02730, EC 2.3.1.21
   (4Z,7Z,10Z,13Z,16Z,19Z)-docosahexaenoyl-CoA + L-carnitine <=> CoA + docosahexaenoylcarnitine  (cytosol)
   Genes: CPT1A or CPT1C or CPT1B

42. MAR02733, EC 2.3.1.21
   (11Z,14Z,17Z)-eicosatrienoyl-CoA + L-carnitine <=> (11Z,14Z,17Z)-eicosatrienoylcarnitine + CoA  (cytosol)
   Genes: CPT1A or CPT1C or CPT1B

43. MAR02736, EC 2.3.1.21
   13,16,19-docosatrienoyl-CoA + L-carnitine <=> 13,16,19-docosatrienoylcarnitine + CoA  (cytosol)
   Genes: CPT1A or CPT1C or CPT1B

44. MAR02739, EC 2.3.1.21
   10,13,16,19-docosatetraenoyl-CoA + L-carnitine <=> 10,13,16,19-docosatetraenoylcarnitine + CoA  (cytosol)
   Genes: CPT1A or CPT1C or CPT1B

45. palmitoyl-CoA:L-carnitine O-palmitoyltransferase, EC 2.3.1.21
   CoA + linoleic-carnitine <=> L-carnitine + linoleoyl-CoA  (cytosol)
   Genes: CPT1A or CPT1C or CPT1B
   Evidence: PMID 1735445, 1988962, 2355017, 6361812, 7892212
   Rhea 12661; KEGG R01923; MetaNetX MNXR107232

46. MAR02746, EC 2.3.1.21
   CoA + gamma-linolenoylcarnitine <=> gamma-linolenoyl-CoA + L-carnitine  (cytosol)
   Genes: CPT1A or CPT1C or CPT1B

47. MAR02752, EC 2.3.1.21
   CoA + eicosatrienoylcarnitine <=> dihomo-gamma-linolenoyl-CoA + L-carnitine  (cytosol)
   Genes: CPT1A or CPT1C or CPT1B

48. palmitoyl-CoA:L-carnitine O-palmitoyltransferase, EC 2.3.1.21
   arachidonyl-carnitine + CoA <=> arachidonyl-CoA + L-carnitine  (cytosol)
   Genes: CPT1A or CPT1C or CPT1B
   Evidence: PMID 1735445, 1988962, 2355017, 6361812, 7892212
   Rhea 12661; KEGG R01923; MetaNetX MNXR107232, MNXR96400

49. MAR02759, EC 2.3.1.21
   (7Z,10Z,13Z,16Z)-docosatetraenoyl-CoA + L-carnitine <=> CoA + ocosatetraenoylcarnitine  (cytosol)
   Genes: CPT1A or CPT1C or CPT1B

50. MAR02762, EC 2.3.1.21
   (4Z,7Z,10Z,13Z,16Z)-docosapentaenoyl-CoA + L-carnitine <=> (4Z,7Z,10Z,13Z,16Z)-docosapentaenoylcarnitine + CoA  (cytosol)
   Genes: CPT1A or CPT1C or CPT1B

51. MAR02768, EC 2.3.1.21
   (11Z,14Z)-eicosadienoyl-CoA + L-carnitine <=> CoA + eicosadienoylcarnitine  (cytosol)
   Genes: CPT1A or CPT1C or CPT1B

52. MAR02771, EC 2.3.1.21
   (13Z,16Z)-docosadienoyl-CoA + L-carnitine <=> (13Z,16Z)-docosadienoylcarnitine + CoA + H+  (cytosol)
   Genes: CPT1A or CPT1C or CPT1B

53. MAR02774, EC 2.3.1.21
   10,13,16-docosatrienoyl-CoA + L-carnitine <=> 10,13,16-docosatrienoylcarnitine + CoA  (cytosol)
   Genes: CPT1A or CPT1C or CPT1B

54. MAR02877, EC 2.3.1.21
   12,15,18,21-tetracosatetraenoyl-CoA + L-carnitine <=> 12,15,18,21-tetracosatetraenoylcarnitine + CoA  (cytosol)
   Genes: CPT1A or CPT1C or CPT1B

55. Octanoyl-CoA:L-carnitine O-octanoyltransferase, EC 2.3.1.21
   CoA + L-octanoylcarnitine <=> L-carnitine + octanoyl-CoA  (cytosol)
   Genes: CPT1A or CPT1C or CPT1B
   Evidence: PMID 1735445, 1988962, 2355017, 6361812, 7892212
   Rhea 17177; KEGG R03779

56. MAR03521
   4(R),8-dimethyl-nonanoyl-CoA + L-carnitine <=> 4,8-dimethylnonanoylcarnitine + CoA  (cytosol)
   MetaNetX MNXR96377

57. MAR08419
   2(S),6-dimethyl-heptanoyl-CoA + L-carnitine <=> 2,6-dimethylheptanoyl-carnitine + CoA  (cytosol)
   MetaNetX MNXR97521